One subsystem of Gut microbiome atlas model msp_0501, a genome-scale metabolic model of Megasphaera elsdenii (metagenomic species pangenome msp_0501): 12 reactions.
The model file names no subsystems; reactions are grouped by the subsystem or pathway that their identifiers have in BiGG, VMH, KEGG or MetaCyc, so a group may be only a fragment of its pathway.

1. rxn00735, EC 1.1.1.85
   NADH + CO2 + 2-Oxobutyrate <-> NAD + D-erythro-3-Methylmalate  (cytosol)

2. rxn02751
   H2O + Citraconate <-> D-erythro-3-Methylmalate  (cytosol)

3. 3-Carboxy-3-hydroxy-4-methylpentanoate 3-methyl-2-oxobutanoate-lyase, EC 2.3.3.13, 4.1.3.12
   H2O + Acetyl-CoA + 3-Methyl-2-oxobutanoate -> CoA + H+ + 2-Isopropylmalate  (cytosol)

4. 2-Isopropylmalate hydro-lyase, EC 4.2.1.33
   2-Isopropylmalate <-> H2O + 2-Isopropylmaleate  (cytosol)

5. 3-Isopropylmalate hydro-lyase, EC 4.2.1.33
   3-Isopropylmalate <-> H2O + 2-Isopropylmaleate  (cytosol)

6. (R)-2-Methylmalate hydro-lyase, EC 4.2.1.35
   D-Citramalate <-> H2O + Citraconate  (cytosol)

7. 3-Isopropylmalate:NAD+ oxidoreductase, EC 1.1.1.85
   NAD + 3-Isopropylmalate <-> NADH + H+ + 2-isopropyl-3-oxosuccinate  (cytosol)

8. (R)-2,3-Dihydroxy-3-methylbutanoate:NADP+ oxidoreductase, EC 1.1.1.86
   NADPH + H+ + 2-Oxo-3-hydroxyisovalerate -> NADP + 2,3-Dihydroxy-isovalerate  (cytosol)

9. 2-aceto-2-hydroxybutanoate synthase, EC 4.1.3.18
   Pyruvate + H+ + 2-Oxobutyrate -> CO2 + 2-Aceto-2-hydroxybutanoate  (cytosol)

10. (S)-2-Aceto-2-hydroxybutanoate:NADP+ oxidoreductase (isomerizing), EC 1.1.1.86, 5.4.99.3
   2-Aceto-2-hydroxybutanoate <-> (R)-3-Hydroxy-3-methyl-2-oxopentanoate  (cytosol)

11. (R)-2,3-Dihydroxy-3-methylpentanoate:NADP+ oxidoreductase, EC 1.1.1.86
   NADPH + H+ + (R)-3-Hydroxy-3-methyl-2-oxopentanoate -> NADP + 2,3-Dihydroxy-3-methylvalerate  (cytosol)

12. (R)-2,3-Dihydroxy-3-methylpentanoate hydro-lyase, EC 4.2.1.9
   2,3-Dihydroxy-3-methylvalerate -> H2O + 3MOP  (cytosol)

Subsystem: Valine, leucine and isoleucine biosynthesis